One subsystem of Model Exported from COBRA Toolbox (emilpaulitz/PCM), a genome-scale metabolic model of an organism or community that the file does not name: 12 reactions and 8 genes.

reaction | equation | compartment | EC | gene rule | PMID
L-Leucine:2-oxoglutarate aminotransferase | alpha-Ketoglutarate, 2-Oxoglutarate + L-Leucine + 0.0861593 prot_G00752 -> Glutamate + 4-Methyl-2-oxopentanoate | chloroplast | 2.6.1.42 | ATAre_1_3G44870 | -
L-Leucine:2-oxoglutarate aminotransferase (reversible) | Glutamate + 4-Methyl-2-oxopentanoate + 0.148933 prot_G00752 -> alpha-Ketoglutarate, 2-Oxoglutarate + L-Leucine | chloroplast | 2.6.1.42 | ATAre_1_3G44870 | -
acetyl-CoA:3-methyl-2-oxobutanoate C-acetyltransferase (thioester-hydrolysing, carboxymethyl-forming); | H2O, water + [FA0705] CoA 2:0 [Acetyl coenzyme A] + 3-Methyl-2-oxobutanoate + 0.0352951 prot_G00197 -> H+, proton + alpha-Isopropylmalate + CoA | chloroplast | 2.3.3.13 | ATAre_1_1G27050 | -
2-Isopropylmalate hydro-lyase | 2 H+, proton + alpha-Isopropylmalate + 7.76034e-05 prot_G00610 + 0.000159901 prot_G00982 -> H2O, water + 2-Isopropylmaleate | chloroplast | 4.2.1.33 | ATAre_1_2G41330 and ATAre_1_4G20310 | -
acetyl-CoA:3-methyl-2-oxobutanoate C-acetyltransferase (thioester-hydrolysing, carboxymethyl-forming); | H2O, water + [FA0705] CoA 2:0 [Acetyl coenzyme A] + 3-Methyl-2-oxobutanoate + 0.0350235 prot_G00167 -> H+, proton + alpha-Isopropylmalate + CoA | chloroplast | 2.3.3.13 | ATAre_1_1G65250 | -
3-Isopropylmalate hydro-lyase | 2 H+, proton + (2R,3S)-3-Isopropylmalate + 7.76034e-05 prot_G00610 + 0.000159901 prot_G00982 -> H2O, water + 2-Isopropylmaleate | chloroplast | 4.2.1.33 | ATAre_1_2G41330 and ATAre_1_4G20310 | -
acetyl-CoA:3-methyl-2-oxobutanoate C-acetyltransferase (thioester-hydrolysing, carboxymethyl-forming); | H2O, water + [FA0705] CoA 2:0 [Acetyl coenzyme A] + 3-Methyl-2-oxobutanoate + 0.0282556 prot_G01470 -> H+, proton + alpha-Isopropylmalate + CoA | chloroplast | 2.3.3.13 | ATAre_1_5G29550 | -
(2R,3S)-3-isopropylmalate:NAD+ oxidoreductase | H+, proton + (2R,3S)-3-Isopropylmalate + NAD+ + 1.10641 prot_G00377 -> NADH + (2S)-2-Isopropyl-3-oxosuccinate | chloroplast | 1.1.1.85 | ATAre_1_1G71420 | -
2-Oxo-4-methyl-3-carboxypentanoate decarboxylation | (2S)-2-Isopropyl-3-oxosuccinate + 1.10641 prot_G00377 -> H+, proton + 4-Methyl-2-oxopentanoate + CO2, carbon dioxide | chloroplast | 1.1.1.85 | ATAre_1_1G71420 | -
acetyl-CoA:3-methyl-2-oxobutanoate C-acetyltransferase (thioester-hydrolysing, carboxymethyl-forming); | H2O, water + [FA0705] CoA 2:0 [Acetyl coenzyme A] + 3-Methyl-2-oxobutanoate + 0.0279 prot_G01287 -> H+, proton + alpha-Isopropylmalate + CoA | chloroplast | 2.3.3.13 | ATAre_1_5G29560 | -
2-Isopropylmalate hydro-lyase (reversible) | H2O, water + 2-Isopropylmaleate + 7.76034e-05 prot_G00610 + 0.000159901 prot_G00982 -> 2 H+, proton + alpha-Isopropylmalate | chloroplast | 4.2.1.33 | ATAre_1_2G41330 and ATAre_1_4G20310 | -
3-Isopropylmalate hydro-lyase (reversible) | H2O, water + 2-Isopropylmaleate + 7.76034e-05 prot_G00610 + 0.000159901 prot_G00982 -> 2 H+, proton + (2R,3S)-3-Isopropylmalate | chloroplast | 4.2.1.33 | ATAre_1_2G41330 and ATAre_1_4G20310 | -

Genes: ATAre_1_3G44870, ATAre_1_1G27050, ATAre_1_1G65250, ATAre_1_5G29550, ATAre_1_5G29560, ATAre_1_1G71420, ATAre_1_2G41330, ATAre_1_4G20310

Subsystem: MetaCyc:L-leucine biosynthesis